One subsystem of gimme_rna_output (diCenzo-GC/Tn-Core), a genome-scale metabolic model of an organism or community that the file does not name: 8 reactions and 8 genes.
The model file names no subsystems; reactions are grouped by the subsystem or pathway that their identifiers have in BiGG, VMH, KEGG or MetaCyc, so a group may be only a fragment of its pathway.

1. D-erythrose 4-phosphate:NAD+ oxidoreductase, EC 1.2.1.72
   H2O + NAD + D-Erythrose4-phosphate -> 2 H+ + NADH + 4-Phosphoerythronate  (cytosol)
   Genes: smc03979
   Note: PROTEIN_ASSOCIATION:gap;KEGG_RID:R01825;PROTEIN_CLASS:1.2.1.72

2. 4-phospho-D-erythronate:NAD+ 2-oxidoreductase, EC 1.1.1.290
   NAD + 4-Phosphoerythronate -> H+ + NADH + 2-Oxo-3-hydroxy-4-phosphobutanoate  (cytosol)
   Genes: sma2137
   Note: PROTEIN_ASSOCIATION:Sma2137

3. O-Phospho-4-hydroxy-L-threonine:2-oxoglutarate aminotransferase, EC 2.6.1.52
   2-Oxoglutarate + 4-(Phosphonooxy)-threonine -> L-Glutamate + 2-Oxo-3-hydroxy-4-phosphobutanoate  (cytosol)
   Genes: smc00640
   Note: PROTEIN_ASSOCIATION:serC;KEGG_RID:R05085;PROTEIN_CLASS:2.6.1.52

4. NAD-dependent threonine 4-phosphate dehydrogenase, EC 1.1.1.262
   NAD + 4-(Phosphonooxy)-threonine -> H+ + NADH + 2-Amino-3-oxo-4-phosphonooxybutyrate  (cytosol)
   Genes: smb20772 or smb20146 or smc00580
   Note: PROTEIN_ASSOCIATION:(pdxA or pdxA2 or pdxA);KEGG_RID:R05681;PROTEIN_CLASS:1.1.1.262

5. rxn05116
   H+ + 2-Amino-3-oxo-4-phosphonooxybutyrate -> CO2 + 3-Amino-2-oxopropyl phosphate  (cytosol)
   Genes: none (spontaneous)
   Note: PROTEIN_ASSOCIATION:Spontaneous;KEGG_RID:R07406

6. pyridoxine 5'-phosphate synthase, EC 2.6.99.2
   1-deoxy-D-xylulose5-phosphate + 3-Amino-2-oxopropyl phosphate -> 2 H+ + 2 H2O + Phosphate + Pyridoxine phosphate  (cytosol)
   Genes: smc01407
   Note: PROTEIN_ASSOCIATION:pdxJ;KEGG_RID:R05838;PROTEIN_CLASS:2.6.99.2

7. Pyridoxine 5-phosphate:oxygen oxidoreductase (deaminating), EC 1.4.3.5
   O2 + Pyridoxine phosphate -> Pyridoxal phosphate + H2O2  (cytosol)
   Genes: smc00069
   Note: PROTEIN_ASSOCIATION:pdxH;KEGG_RID:R00278;PROTEIN_CLASS:1.4.3.5

8. rxn05144
   Glyceraldehyde3-phosphate + L-Glutamine + D-Ribulose5-phosphate -> 2 H+ + 3 H2O + Phosphate + Pyridoxal phosphate + L-Glutamate  (cytosol)
   Genes: smc01407
   Note: PROTEIN_ASSOCIATION:PdxJ

Genes: smc03979, smc00069, smc00640, smc01407, smb20772, smb20146, smc00580, sma2137

Subsystem: Vitamin B6 metabolism